One subsystem of Path2Models BMID000000142244, a genome-scale metabolic model of Bacillus amyloliquefaciens subsp. plantarum UCMB5036: 37 reactions and 35 genes.
The model assigns no subsystems; reactions are grouped by the KEGG pathway of their KEGG reaction, so a group may be only a fragment of its pathway. Arrows are two-way because the pipeline did not curate directions.

- ATP + L-aspartate(1-) <-> 4-phosphonato-L-aspartic acid(2-) + ADP in the intracellular. ATP:L-aspartate 4-phosphotransferase (EC 2.7.2.4), encoded by BAM5036_0362 or BAM5036_1597 or BAM5036_2494.
- H(+) + 4-phosphonato-L-aspartic acid(2-) + NADPH <-> L-aspartate 4-semialdehyde + NADP(+) + phosphate in the intracellular. L-Aspartate-4-semialdehyde:NADP+ oxidoreductase (phosphorylating) (EC 1.2.1.11), encoded by BAM5036_1596.
- H(+) + NADH(2-) + L-aspartate 4-semialdehyde <-> L-homoserine zwitterion + NAD(+) in the intracellular. L-Homoserine:NAD+ oxidoreductase (EC 1.1.1.3), encoded by BAM5036_2852.
- H(+) + L-aspartate 4-semialdehyde + NADPH <-> L-homoserine zwitterion + NADP(+) in the intracellular. L-homoserine:NADP+ oxidoreductase (EC 1.1.1.3), encoded by BAM5036_2852.
- CoA + O-succinyl-L-homoserinate(1-) <-> L-homoserine zwitterion + succinyl-CoA(5-) in the intracellular. Succinyl-CoA:L-homoserine O-succinyltransferase (EC 2.3.1.46), encoded by BAM5036_1933.
- H(+) + NADH(2-) + 3-mercaptopyruvate <-> NAD(+) + 3-Mercaptolactate in the intracellular. 3-Mercaptolactate:NAD+ oxidoreductase (EC 1.1.1.27), encoded by BAM5036_0288.
- S-methyl-5-thio-alpha-D-ribose 1-phosphate(2-) <-> S-methyl-5-thio-D-ribulose 1-phosphate(2-) in the intracellular. 5-Methylthio-5-deoxy-D-ribose-1-phosphate ketol-isomerase (EC 5.3.1.23), encoded by BAM5036_1269.
- H2O + 5-(methylsulfanyl)-2,3-dioxopentyl phosphate(2-) <-> S-methyl-5-thio-D-ribulose 1-phosphate(2-) in the intracellular. S-methyl-5-thio-D-ribulose-1-phosphate hydro-lyase (EC 4.2.1.109), encoded by BAM5036_1275.
- H(+) + S-methyl-5-thio-alpha-D-ribose 1-phosphate(2-) + ADP <-> ATP + 5-S-methyl-5-thio-alpha-D-ribofuranose in the intracellular. ATP:S5-methyl-5-thio-D-ribose 1-phosphotransferase (EC 2.7.1.100), encoded by BAM5036_1270.
- adenine + 5-S-methyl-5-thio-alpha-D-ribofuranose <-> 5'-S-methyl-5'-thioadenosine + H2O in the intracellular. Methylthioadenosine methylthioribohydrolase (EC 3.2.2.16, 3.2.2.9), encoded by BAM5036_2377.
- H(+) + spermidine(3+) + 5'-S-methyl-5'-thioadenosine <-> putrescine + S-adenosylmethioninaminium in the intracellular. S-adenosylmethioninamine:putrescine 3-aminopropyltransferase (EC 2.5.1.16), encoded by BAM5036_3391.
- H(+) + S-adenosyl-L-methionine <-> CO(2) + S-adenosylmethioninaminium in the intracellular. S-adenosyl-L-methionine carboxy-lyase [(5-deoxy-5-adenosyl)(3-aminopropyl)methylsulfonium-forming] (EC 4.1.1.50), encoded by BAM5036_2545.
- H(+) + 5'-S-methyl-5'-thioadenosine + spermine(4+) <-> spermidine(3+) + S-adenosylmethioninaminium in the intracellular. S-adenosylmethioninamine:spermidine 3-aminopropyltransferase (EC 2.5.1.16, 2.5.1.22), encoded by BAM5036_3391.
- H2O + L-cystathionine dizwitterion <-> homocysteine zwitterion + NH4(+) + pyruvate in the intracellular. L-cystathionine L-homocysteine-lyase (deaminating; pyruvate-forming) (EC 4.4.1.8), encoded by BAM5036_1094 or BAM5036_2375 or BAM5036_2767.
- homocysteine zwitterion + 5-methyltetrahydropteroyltri-L-glutamate(4-) <-> tetrahydropteroyltri-L-glutamate(4-) + L-methionine zwitterion in the intracellular. 5-Methyltetrahydropteroyltri-L-glutamate:L-homocysteine S-methyltransferase (EC 2.1.1.14), encoded by BAM5036_1239 or BAM5036_3532 or BAM5036_0233 or BAM5036_1002.
- 4-methylthio-2-oxobutanoate + L-glutamate <-> 2-oxoglutarate + L-methionine zwitterion in the intracellular. R07396 (EC 2.6.1.2, 2.6.1.42, 2.6.1.5, 2.6.1.57, 2.6.1.6, 2.6.1.73), encoded by BAM5036_1272.
- 2-oxoglutarate + L-cysteate(1-) <-> 3-sulfonatopyruvate(2-) + L-glutamate in the intracellular. L-cysteate:2-oxoglutarate aminotransferase (EC 2.6.1.1), encoded by BAM5036_0882 or BAM5036_1979.
- 2-oxoglutarate + 3-sulfino-L-alanine <-> 3-sulfinyl-pyruvate + L-glutamate in the intracellular. 3-sulfino-L-alanine:2-oxoglutarate aminotransferase (EC 2.6.1.-, 2.6.1.1), encoded by BAM5036_0882 or BAM5036_1979.
- 2-oxoglutarate + L-cysteine zwitterion <-> 3-mercaptopyruvate + L-glutamate in the intracellular. L-Cysteine:2-oxoglutarate aminotransferase (EC 2.6.1.1, 2.6.1.3), encoded by BAM5036_0882 or BAM5036_1979.
- 2-oxoglutarate + L-cysteine zwitterion <-> 3-mercaptopyruvate + glutamate(1-) in the intracellular. L-cysteine:2-oxoglutarate aminotransferase (EC 2.6.1.1), encoded by BAM5036_0882 or BAM5036_1979.
- H2O + ATP + L-methionine zwitterion <-> diphosphate(3-) + S-adenosyl-L-methionine + phosphate in the intracellular. ATP:L-methionine S-adenosyltransferase (EC 2.5.1.6), encoded by BAM5036_2690.
- H(+) + a DNA 5-methylcytosine + S-adenosyl-L-homocysteine <-> DNA-Cytosines + S-adenosyl-L-methionine in the intracellular. S-Adenosyl-L-methionine:DNA (cytosine-5-)-methyltransferase (EC 2.1.1.37), encoded by BAM5036_0797.
- H(+) + S-adenosyl-L-homocysteine + L-methionine zwitterion <-> homocysteine zwitterion + S-adenosyl-L-methionine in the intracellular. S-Adenosyl-L-methionine:L-homocysteine S-methyltransferase (EC 2.1.1.-, 2.1.1.10), encoded by BAM5036_0233 or BAM5036_1002 or BAM5036_1239 or BAM5036_3532.
- homocysteine zwitterion + (S)-4,5-dihydroxypentane-2,3-dione <-> S-(5-deoxy-D-ribos-5-yl)-L-homocysteine zwitterion in the intracellular. S-(5-deoxy-D-ribos-5-yl)-L-homocysteine homocysteine-lyase [(4S)-4,5-dihydroxypentan-2,3-dione-forming] (EC 4.4.1.21), encoded by BAM5036_2703.
- adenine + S-(5-deoxy-D-ribos-5-yl)-L-homocysteine zwitterion <-> S-adenosyl-L-homocysteine + H2O in the intracellular. S-Adenosyl-L-homocysteine homocysteinylribohydrolase (EC 3.2.2.9), encoded by BAM5036_2377.
- L-methionine zwitterion + (6S)-5,6,7,8-tetrahydrofolate <-> homocysteine zwitterion + 5-methyltetrahydrofolate(2-) in the intracellular. 5-Methyltetrahydrofolate:L-homocysteine S-methyltransferase (EC 2.1.1.13, 2.1.1.14), encoded by BAM5036_0233 or BAM5036_1002 or BAM5036_1239 or BAM5036_3532.
- homocysteine zwitterion + betaine <-> N,N-dimethylglycine zwitterion + L-methionine zwitterion in the intracellular. Trimethylaminoacetate:L-homosysteine S-methyltransferase (EC 2.1.1.5), encoded by BAM5036_0233 or BAM5036_1002 or BAM5036_1239 or BAM5036_3532.
- H2O + dioxygen + L-methionine zwitterion <-> NH4(+) + hydrogen peroxide + 4-methylthio-2-oxobutanoate in the intracellular. L-Methionine:oxygen oxidoreductase (deaminating) (EC 1.4.3.2), encoded by BAM5036_1272.
- H(+) + 4-methylthio-2-oxobutanoate + formate <-> dioxygen + 1,2-dihydroxy-3-keto-5-methylthiopentene in the intracellular. 1,2-dihydroxy-5-(methylthio)pent-1-en-3-one:oxygen oxidoreductase (formate-forming) (EC 1.13.11.54), encoded by BAM5036_1276.
- H2O + 5-(methylsulfanyl)-2,3-dioxopentyl phosphate(2-) <-> H(+) + 1,2-dihydroxy-3-keto-5-methylthiopentene + phosphate in the intracellular. 2-hydroxy-5-(methylthio)-3-oxopent-1-enyl phosphate phosphohydrolase (EC 3.1.3.77, 3.1.3.87), encoded by BAM5036_1274.
- H(+) + dioxygen + 1,2-dihydroxy-3-keto-5-methylthiopentene <-> H(+) + 3-(methylthio)propionate + carbon monoxide(1+) + formate in the intracellular. 1,2-dihydroxy-5-(methylthio)pent-1-en-3-one:oxygen oxidoreductase (formate- and CO-forming) (EC 1.13.11.53), encoded by BAM5036_1276.
- H2O + L-cystine zwitterion <-> NH4(+) + pyruvate + 3-disulfanyl-L-alanine zwitterion in the intracellular. L-Cystine L-Cysteine-lyase (deaminating) (EC 4.4.1.1, 4.4.1.8), encoded by BAM5036_1094 or BAM5036_2375 or BAM5036_2767.
- H2O + L-cysteine zwitterion <-> H(+) + NH4(+) + pyruvate + hydrogen sulfide in the intracellular. L-Cysteine hydrogen-sulfide-lyase (deaminating; pyruvate-forming) (EC 4.1.99.1, 4.4.1.1, 4.4.1.8), encoded by BAM5036_1094 or BAM5036_2375 or BAM5036_2767.
- acetate + L-cysteine zwitterion <-> O-acetyl-L-serine zwitterion + hydrogen sulfide in the intracellular. O3-acetyl-L-serine:hydrogen-sulfide 2-amino-2-carboxyethyltransferase (EC 2.5.1.47, 2.5.1.49, 2.5.1.65, 4.2.99.8), encoded by BAM5036_0076 or BAM5036_2376 or BAM5036_2645.
- CoA + O-acetyl-L-serine zwitterion <-> acetyl-CoA(4-) + L-serine in the intracellular. acetyl-CoA:L-serine O-acetyltransferase (EC 2.3.1.30), encoded by BAM5036_0097.
- 2-aminoacrylic acid + H2O <-> L-serine in the intracellular. L-Serine hydro-lyase (EC 4.3.1.17), encoded by BAM5036_1504 or BAM5036_1505.
- 5-(methylsulfanyl)-2,3-dioxopentyl phosphate(2-) <-> 5-(methylsulfanyl)-2,3-dioxopentyl phosphate(2-) in the intracellular. 2,3-diketo-5-methylthiopentyl-1-phosphate keto---enol-isomerase (EC 3.1.3.77, 5.3.2.-, 5.3.2.5), encoded by BAM5036_1273.

Genes: BAM5036_0362, BAM5036_1597, BAM5036_2494, BAM5036_1596, BAM5036_2852, BAM5036_1272, BAM5036_1274, BAM5036_1276, BAM5036_1273, BAM5036_1275, BAM5036_1269, BAM5036_1270, BAM5036_2377, BAM5036_3391, BAM5036_2545, BAM5036_1094, BAM5036_2375, BAM5036_2767, BAM5036_1239, BAM5036_3532, BAM5036_0233, BAM5036_1002, BAM5036_2690, BAM5036_0797, BAM5036_2703, BAM5036_0076, BAM5036_2376, BAM5036_2645, BAM5036_0097, BAM5036_1504, BAM5036_1505, BAM5036_0882, BAM5036_1979, BAM5036_0288, BAM5036_1933

Subsystem: Cysteine and methionine metabolism